Cardiolipin Biosynthesis CL(12:0(3-OH)/17:0cycw7/12:0(3-OH)/17:0cycw7) (SMP0669108)

Organism: Escherichia coli (strain SMS-3-5 / SECEC)
Category: Metabolite Pathway / Metabolic
Propagated by homology from SMP0641378

Summary:
Phospholipids are membrane components in E. coli. The major phospholipids of E. coli are phosphatidylethanolamine, phosphatidylglycerol, and cardiolipin. All phospholipids contain sn-glycerol-3-phosphate esterified with fatty acids at the sn-1 and sn-2 positions. The reaction starts from a glycerone phosphate (dihydroxyacetone phosphate) produced in glycolysis. The glycerone phosphate is transformed into an sn-glycerol 3-phosphate (glycerol 3 phosphate) by NADPH-driven glycerol-3-phosphate dehydrogenase. sn-Glycerol 3-phosphate is transformed to a 1-acyl-sn-glycerol 3-phosphate (lysophosphatidic acid). This can be achieved by an sn-glycerol-3-phosphate acyltransferase that interacts either with a long-chain acyl-CoA or with an acyl-[acp]. The 1-acyl-sn-glycerol 3-phosphate is transformed into a 1,2-diacyl-sn-glycerol 3-phosphate (phosphatidic acid) through a 1-acylglycerol-3-phosphate O-acyltransferase. This compound is then converted into a CPD-diacylglycerol through a CTP phosphatidate cytididyltransferase. CPD-diacylglycerol can be transformed either into an L-1-phosphatidylserine or an L-1-phosphatidylglycerol-phosphate through a phosphatidylserine synthase or a phosphatidylglycerophosphate synthase, respectively. The L-1-phosphatidylserine transforms into L-1-phosphatidylethanolamine through a phosphatidylserine decarboxylase. On the other hand, L-1-phosphatidylglycerol-phosphate gets transformed into an L-1-phosphatidyl-glycerol through a phosphatidylglycerophosphatase. These 2 products combine to produce a cardiolipin and an ethanolamine. The L-1 phosphatidyl-glycerol can also interact with cardiolipin synthase resulting in a glycerol and a cardiolipin.

References:
PMID 18708504